28129.60 (emmamglass/PATHGENN): Peptidoglycan biosynthesis
Organism: Prevotella denticola
6 reactions and 10 genes.
The model file names no subsystems; reactions are grouped by the subsystem or pathway that their identifiers have in BiGG, VMH, KEGG or MetaCyc, so a group may be only a fragment of its pathway.
Gene identifiers with a prefix, such as pdn:HMPREF9137_1085, appear to be sequence matches in KEGG and can belong to other species.

- Bactoprenyl diphosphate + H2O => Undecaprenylphosphate + Phosphate + 2 H+ in the cytosol. Undecaprenyl-diphosphate phosphohydrolase (EC 3.6.1.27), encoded by pdn:HMPREF9137_1085 or pdn:HMPREF9137_1253 or spoi:IMCC21906_01552.
- UDPMurAc(oyl-L-Ala-D-gamma-Glu-L-Lys-D-Ala-D-Ala) + Undecaprenylphosphate <=> MurAc(oyl-L-Ala-D-gamma-Glu-L-Lys-D-Ala-D-Ala)-diphospho- undecaprenol + UMP in the cytosol. Udpmurac(Oyl-L-Ala-D-Gamma-Glu-L-Lys-D-Ala-D-Ala):Undecaprenyl-Phosphate Phospho-N-Acetylmuramoyl-Pentapeptide-Transferase (EC 2.7.8.13), encoded by pdn:HMPREF9137_0789.
- Undecaprenylphosphate + UDP-N-acetylmuramoyl-L-alanyl-D-glutamyl-6-carboxy-L-lysyl-D-alanyl- D-alanine <=> Undecaprenyl-diphospho-N-acetylmuramoyl-L-alanyl-D-glutamyl-meso-2-6-diaminopimeloyl-D-alanyl-D-alanine + UMP in the cytosol. Udp-N-Acetylmuramoyl-L-Alanyl-Gamma-D-Glutamyl-Meso-2,6-Diaminopimeloyl-D-Alanyl-D-Alanine:Undecaprenyl-Phosphate Phospho-N-Acetylmuramoyl-Pentapeptide-Transferase (EC 2.7.8.13), encoded by pdn:HMPREF9137_0789.
- Undecaprenyl-diphospho-N-acetylmuramoyl-L-alanyl-D-glutamyl-meso-2-6-diaminopimeloyl-D-alanyl-D-alanine + UDP-N-acetylglucosamine <=> Undecaprenyl-diphospho-N-acetylmuramoyl--N-acetylglucosamine-L-ala-D-glu-meso-2-6-diaminopimeloyl-D-ala-D-ala + UDP in the cytosol. Udp-N-Acetyl-D-Glucosamine:Undecaprenyl-Diphospho-N-Acetylmuramoyl-L-Alanyl-Gamma-D-Glutamyl-Meso-2,6-Diaminopimeloyl-D-Alanyl-D-Alanine 4-Beta-N-Acetylglucosaminlytransferase (EC 2.4.1.227), encoded by pdn:HMPREF9137_0786 or lxy:O159_16300.
- UDP-N-acetylglucosamine + MurAc(oyl-L-Ala-D-gamma-Glu-L-Lys-D-Ala-D-Ala)-diphospho- undecaprenol <=> Undecaprenyl-diphospho-N-acetylmuramoyl-(N-acetylglucosamine)-L-alanyl-gamma-D-glutamyl-L-lysyl-D-alanyl-D-alanine + UDP in the cytosol. Udp-N-Acetyl-D-Glucosamine:N-Acetyl-Alpha-D-Muramyl(Oyl-L-Ala-Gamma-D-Glu-L-Lys-D-Ala-D-Ala)-Diphosphoundecaprenol 4-Beta-N-Acetylglucosaminlytransferase (EC 2.4.1.227), encoded by pdn:HMPREF9137_0786 or lxy:O159_16300.
- UDP-N-acetylmuramoyl-L-alanyl-D-glutamyl-L-lysine + ATP + Ala-Ala <=> UDP-N-acetylmuramoyl-L-alanyl-D-glutamyl-L-lysyl-D-alanyl-D-alanine + ADP + Phosphate + H+ in the cytosol. Udp-N-Acetylmuramoyl-L-Alanyl-D-Glutamyl-L-Lysine:Alanyl-D-Alanine Ligase (Adp-Forming) (EC 6.3.2.10), encoded by hmo:HM1_1592 or net:Neut_0908 or pdn:HMPREF9137_0414 or dsf:UWK_01734.

Genes: pdn:HMPREF9137_1085, pdn:HMPREF9137_1253, spoi:IMCC21906_01552, hmo:HM1_1592, net:Neut_0908, pdn:HMPREF9137_0414, dsf:UWK_01734, pdn:HMPREF9137_0789, pdn:HMPREF9137_0786, lxy:O159_16300